Bifidobacterium_longum_subsp__infantis_ATCC_15697_=_JCM_1222_SEED_model (Waschina/gapseqEval): Geraniol degradation
Organism: Bifidobacterium longum
3 reactions and 1 gene.
The model file names no subsystems; reactions are grouped by the subsystem or pathway that their identifiers have in BiGG, VMH, KEGG or MetaCyc, so a group may be only a fragment of its pathway.

reaction | equation | compartment | EC | gene rule | PMID
rxn07875 | H2O + NAD + Geranial <=> NADH + 2 H+ + Geranic acid | cytosol_0 | 1.2.1.-, 1.2.1.86 | fig|391904.5.peg.167 | -
rxn07876 | H2O + NAD + (R)-(+)-Citronellal <=> NADH + 2 H+ + Citronellate | cytosol_0 | 1.2.1.- | fig|391904.5.peg.167 | -
rxn07885 | H2O + NAD + (S)-(-)-Citronellal <=> NADH + 2 H+ + Citronellate | cytosol_0 | 1.2.1.- | fig|391904.5.peg.167 | -